De Novo Triacylglycerol Biosynthesis TG(i-20:0/i-13:0/a-21:0) (SMP0040404, PW041308)

Organism: Homo sapiens
Category: Metabolic

Description:
A triglyceride (TG, triacylglycerol, TAG, or triacylglyceride) is an ester derived from glycerol and three fatty acids. Triglycerides are the main constituents of body fat in humans and other animals, as well as vegetable fat. They are also present in the blood to enable the bidirectional transference of adipose fat and blood glucose from the liver, and are a major component of human skin oils. (Wikipedia) De novo biosynthesis of triglycerides is also known as the phosphatidic acid pathway, and it is mainly associated with the liver and adipose tissue. All membrane-localized enzymes are coloured dark green in the image. First, dihydroxyacetone phosphate (or glycerone phosphate) from glycolysis is used by the cytosolic enzyme glycerol-3-phosphate dehydrogenase [NAD(+)] to synthesize sn-glycerol 3-phosphate. Second, the mitochondrial outer membrane enzyme glycerol-3-phosphate acyltransferase esterifies an acyl-group to the sn-1 position of sn-glycerol 3-phosphate to form 1-acyl-sn-glycerol 3-phosphate (lysophosphatidic acid or LPA). The next three steps are localized to the endoplasmic reticulum membrane. The enzyme 1-acyl-sn-glycerol-3-phosphate acyltransferase converts LPA into phosphatidic acid (1,2-diacyl-sn-glycerol 3-phosphate) by esterifying an acyl-group to the sn-2 position of the glycerol backbone. Next, magnesium-dependent phosphatidate phosphatase catalyzes the conversion of phosphatidic acid into diacylglycerol. Last, the enzyme diacylglycerol O-acyltransferase synthesizes triacylglycerol from diacylglycerol and a fatty acyl-CoA.

Reactions:
1. NADH + Dihydroxyacetone phosphate + Hydrogen Ion => NAD + Glycerol 3-phosphate; catalysed by Glycerol-3-phosphate dehydrogenase [NAD(+)], cytoplasmic (GPD1)
2. Isoeicosanoyl-CoA + Glycerol 3-phosphate => Coenzyme A + LPA(i-20:0/0:0); catalysed by Glycerol-3-phosphate acyltransferase 1, mitochondrial (GPAM)
3. LPA(i-20:0/0:0) + Isotridecanoyl-CoA => Coenzyme A + PA(i-20:0/i-13:0); catalysed by 1-acyl-sn-glycerol-3-phosphate acyltransferase alpha (AGPAT1)
4. PA(i-20:0/i-13:0) + Water => DG(i-20:0/i-13:0/0:0) + Phosphate; catalysed by Phosphatidate phosphatase LPIN1 (LPIN1)
5. Anteisoheneicosanoyl-CoA + DG(i-20:0/i-13:0/0:0) => Coenzyme A + TG(i-20:0/i-13:0/a-21:0); catalysed by Diacylglycerol O-acyltransferase 1 (DGAT1)

Linked pathways:
Glycolysis via Dihydroxyacetone phosphate

Proteins:
Glycerol-3-phosphate acyltransferase 1, mitochondrial (GPAM, Q9HCL2); Glycerol-3-phosphate dehydrogenase [NAD(+)], cytoplasmic (GPD1, P21695); 1-acyl-sn-glycerol-3-phosphate acyltransferase alpha (AGPAT1, Q99943); Diacylglycerol O-acyltransferase 1 (DGAT1, O75907); Phosphatidate phosphatase LPIN1 (LPIN1, Q14693)

Metabolites:
Anteisoheneicosanoyl-CoA; Coenzyme A; DG(i-20:0/i-13:0/0:0); Dihydroxyacetone phosphate; Glycerol 3-phosphate; Hydrogen Ion; Isoeicosanoyl-CoA; Isotridecanoyl-CoA; LPA(i-20:0/0:0); NAD; NADH; PA(i-20:0/i-13:0); Phosphate; TG(i-20:0/i-13:0/a-21:0); Water

References:
PMID 18238778, PMID 21873652, PMID 16214399, PMID 8944226, PMID 24549054, PMID 7772607, PMID 14702039, PMID 17974005